One subsystem of SRR9274601.asm1 (Gibbons-Lab/2021_microbiome_course_data), a genome-scale metabolic model of an organism or community that the file does not name: 7 reactions and 4 genes.
The model file names no subsystems; reactions are grouped by the subsystem or pathway that their identifiers have in BiGG, VMH, KEGG or MetaCyc, so a group may be only a fragment of its pathway.

1. Acetate CoA ligase AMP-forming
   Acetate + ATP → Acetyl adenylate + Diphosphate  (cytosol)
   Genes: k141_7_64

2. Acetyl adenylate CoA ligase AMP-forming
   Acetyl adenylate + CoA ⇌ Acetyl-CoA + AMP  (cytosol)
   Genes: k141_7_64

3. Alpha-D-Glucose 1-epimerase
   D-Glucose ⇌ Beta-D-Glucose  (cytosol)

4. ATP D-glucose 6-phosphotransferase
   ATP + Beta-D-Glucose → ADP + Beta D glucose 6 phosphate + H+  (cytosol)
   Genes: k141_255_112

5. Aldose 1-epimerase, EC 5.1.3.3
   Alpha D-glucose ⇌ D-Glucose  (cytosol)
   Genes: k141_127_75

6. Hexokinase (D-glucose:ATP)
   ATP + D-Glucose → ADP + D-Glucose 6-phosphate + H+  (cytosol)
   Genes: k141_255_112

7. Ribokinase reversible
   ATP + D-Ribose → ADP + Alpha-D-Ribose 5-phosphate + H+  (cytosol)
   Genes: k141_149_20

Subsystem: Carbohydrate Metabolism